Cofactor and Prosthetic Group Biosynthesis in Pseudodesulfovibrio mercurii
Subsystem of KBase model GCF_000189295.2, a genome-scale metabolic model of Pseudodesulfovibrio mercurii. It holds 5 reactions and 5 genes.
The model file names no subsystems; reactions are grouped by the subsystem or pathway that their identifiers have in BiGG, VMH, KEGG or MetaCyc, so a group may be only a fragment of its pathway.

reaction | equation | compartment | EC | gene rule | PMID
rxn08180_c0: Biotin synthase | S-Adenosyl-L-methionine + S + Dethiobiotin -> L-Methionine + H+ + BIOT + 5'-Deoxyadenosine | cytosol | 2.8.1.6 | DND132_RS13610 | -
rxn05293_c0: 2C-methyl-D-erythritol 2,4 cyclodiphosphate dehydratase | NADH + H+ + 2-C-methyl-D-erythritol2-4-cyclodiphosphate -> H2O + NAD + 1-Hydroxy-2-methyl-2-butenyl 4-diphosphate | cytosol | - | DND132_RS15110 | -
rxn09310_c0: thiazole phosphate synthesis | ATP + L-Tyrosine + L-Cysteine + 1-deoxy-D-xylulose5-phosphate -> H2O + CO2 + PPi + AMP + L-Alanine + 2 H+ + 4-Methyl-5--2-phosphoethyl-thiazole + 4-Hydroxy-benzylalcohol | cytosol | - | DND132_RS04435 and DND132_RS04425 | -
rxn04046_c0: Cobalt-precorrin-2 C(20)-methyltransferase | S-Adenosyl-L-methionine + 2 H+ + Cobalt-precorrin 2 <-> S-Adenosyl-homocysteine + Cobalt-precorrin 3 | cytosol | 2.1.1.151 | DND132_RS16905 | -
rxn10094_c0: S-adenosylmethione:2-demethylmenaquinone methyltransferase | S-Adenosyl-L-methionine + 2-Demethylmenaquinone 8 -> S-Adenosyl-homocysteine + H+ + Menaquinone 8 | cytosol | - | - | -

Genes: DND132_RS13610, DND132_RS15110, DND132_RS04435, DND132_RS04425, DND132_RS16905